AGORA2 Escherichia coli STEC MHI813: Glutamate metabolism
Organism: Escherichia coli STEC MHI813
11 reactions and 17 genes.

1. glutamate racemase, EC 5.1.1.3
   D-Glutamate ⇌ L-glutamate  (cytosol)
   Genes: 754089.3.4362.peg

2. 4-aminobutyrate transaminase, EC 2.6.1.19
   4-Aminobutanoate + 2-Oxoglutarate ⇌ L-glutamate + Succinic semialdehyde  (cytosol)
   Genes: BD16_RS10040 or BD16_RS16470

3. L-Alanine Transaminase, EC 2.6.1.2
   2-Oxoglutarate + L-alanine ⇌ L-glutamate + Pyruvate  (cytosol)
   Genes: 754089.3.2481.peg

4. Glutamine Synthetase, EC 6.3.1.2
   ATP + L-glutamate + Ammonium → ADP + L-glutamine + H+ + phosphate  (cytosol)
   Genes: 754089.3.4253_18.peg

5. glutaminase, EC 1.4.1.13, 1.4.7.1, 3.5.1.2, 3.5.1.38, 4.3.3.6, 6.3.4.2, 6.3.5.2, 6.3.5.4, 6.3.5.5
   L-glutamine + H2O → L-glutamate + Ammonium  (cytosol)
   Genes: 754089.3.1599.peg or 754089.3.382.peg

6. Glutamate Decarboxylase, EC 4.1.1.15
   L-glutamate + H+ → 4-Aminobutanoate + CO2  (cytosol)
   Genes: BD16_RS17395 or BD16_RS05615 or BD16_RS16100

7. glutamate dehydrogenase (NADP), EC 1.4.1.4
   L-glutamate + H2O + NADP+ ⇌ 2-Oxoglutarate + H+ + NADPH + Ammonium  (cytosol)
   Genes: 754089.3.1854_8.peg

8. L-Glutamate:NADP+ oxidoreductase (transaminating), EC 1.4.1.13
   2 L-glutamate + NADP+ ⇌ 2-Oxoglutarate + L-glutamine + H+ + NADPH  (cytosol)
   Genes: BD16_RS06835 and (BD16_RS06830 or BD16_RS04305)

9. glutamate synthase (NADH2), EC 1.4.1.13
   2-Oxoglutarate + L-glutamine + H+ + NADH → 2 L-glutamate + NAD+  (cytosol)
   Genes: 754089.3.3575_1.peg or 754089.3.3576_2.peg

10. 1-pyrroline-5-carboxylate dehydrogenase, EC 1.5.1.12
   1-Pyrroline-5-carboxylate + 2 H2O + NAD+ → L-glutamate + H+ + NADH  (cytosol)
   Genes: BD16_RS18975

11. 1-pyrroline-5-carboxylate dehydrogenase, EC 1.5.1.12
   L-Glutamate 5-semialdehyde + H2O + NAD+ → L-glutamate + 2 H+ + NADH  (cytosol)
   Genes: BD16_RS18975